Biosynthesis of secondary metabolites - Labrenzia sp. PHM005 (part 3 of 3)
KEGG pathway labp01110
Organism: Labrenzia sp. PHM005 (Prokaryotes > Bacteria > Alphaproteobacteria > Labrenzia)
Genes are placed on KEGG's reference pathway by orthology. The organism may not use every step.

## Further reactions
  L-Glutamate 5-semialdehyde <=> L-Glutamyl 5-phosphate. L-Glutamate 5-semialdehyde + Orthophosphate + NADP+ <=> L-Glutamyl 5-phosphate + NADPH + H+ (R03313, EC 1.2.1.41). Catalysed by glutamate-5-semialdehyde dehydrogenase: FJ695_01215.
  N-Acetyl-L-glutamate 5-semialdehyde <=> N-Acetyl-L-glutamate 5-phosphate. N-Acetyl-L-glutamate 5-semialdehyde + Orthophosphate + NADP+ <=> N-Acetyl-L-glutamate 5-phosphate + NADPH + H+ (R03443, EC 1.2.1.38). Catalysed by N-acetyl-gamma-glutamyl-phosphate reductase: argC (FJ695_05285).
  L-Ornithine <=> Putrescine. L-Ornithine <=> Putrescine + CO2 (R00670, EC 4.1.1.17). Catalysed by ornithine decarboxylase: FJ695_23950.
  L-Ornithine <=> L-Proline. L-Ornithine <=> L-Proline + Ammonia (R00671, EC 4.3.1.12). Catalysed by ornithine cyclodeaminase: FJ695_03920.
  sn-Glycerol 3-phosphate <=> Glycerone phosphate. sn-Glycerol 3-phosphate + NAD+ <=> Glycerone phosphate + NADH + H+ (R00842, EC 1.1.1.94). Catalysed by glycerol-3-phosphate dehydrogenase (NAD(P)+): FJ695_06635.
  sn-Glycerol 3-phosphate <=> Glycerone phosphate. sn-Glycerol 3-phosphate + NADP+ <=> Glycerone phosphate + NADPH + H+ (R00844, EC 1.1.1.94). Catalysed by glycerol-3-phosphate dehydrogenase (NAD(P)+): FJ695_06635.
  sn-Glycerol 3-phosphate <=> Glycerone phosphate. sn-Glycerol 3-phosphate + FAD <=> Glycerone phosphate + FADH2 (R00848, EC 1.1.5.3). Catalysed by glycerol-3-phosphate dehydrogenase: FJ695_07865, FJ695_10020.
  sn-Glycerol 3-phosphate <=> 1-Acyl-sn-glycerol 3-phosphate. Acyl phosphate + sn-Glycerol 3-phosphate <=> 1-Acyl-sn-glycerol 3-phosphate + Orthophosphate (R12241, EC 2.3.1.275). Catalysed by acyl phosphate:glycerol-3-phosphate acyltransferase: plsY (FJ695_20165).
  D-Ribulose 5-phosphate <=> D-Xylulose 5-phosphate (R01529, EC 5.1.3.1). Catalysed by ribulose-phosphate 3-epimerase: FJ695_24110.
  2-Polyprenyl-6-methoxyphenol <=> 2-Polyprenyl-6-methoxy-1,4-benzoquinone. 2-Polyprenyl-6-methoxyphenol + Oxygen <=> 2-Polyprenyl-6-methoxy-1,4-benzoquinone + H2O (R08773, EC 1.14.13.-). Catalysed by 2-octaprenyl-6-methoxyphenol hydroxylase: FJ695_05020, FJ695_18260.
  2-Polyprenyl-6-methoxy-1,4-benzoquinone <=> 2-Polyprenyl-3-methyl-6-methoxy-1,4-benzoquinone. 2-Polyprenyl-6-methoxy-1,4-benzoquinone + S-Adenosyl-L-methionine <=> 2-Polyprenyl-3-methyl-6-methoxy-1,4-benzoquinone + S-Adenosyl-L-homocysteine (R08774). Catalysed by demethylmenaquinone methyltransferase / 2-methoxy-6-polyprenyl-1,4-benzoquinol methylase: ubiE.
  D-Fructose 6-phosphate <=> D-Fructose 1,6-bisphosphate. ATP + D-Fructose 6-phosphate <=> ADP + D-Fructose 1,6-bisphosphate (R00756, EC 2.7.1.11). Catalysed by 6-phosphofructokinase 2: FJ695_03270; ATP-dependent phosphofructokinase / diphosphate-dependent phosphofructokinase: FJ695_14115.
  D-Fructose 1,6-bisphosphate <=> Glycerone phosphate + D-Glyceraldehyde 3-phosphate (R01068, EC 4.1.2.13). Catalysed by fructose-bisphosphate aldolase, class II: FJ695_07545, FJ695_17855.
  D-Glyceraldehyde 3-phosphate <=> Glycerone phosphate (R01015, EC 5.3.1.1). Catalysed by triosephosphate isomerase (TIM): FJ695_19105.
  D-Glyceraldehyde 3-phosphate <=> 3-Phospho-D-glyceroyl phosphate. D-Glyceraldehyde 3-phosphate + Orthophosphate + NAD+ <=> 3-Phospho-D-glyceroyl phosphate + NADH + H+ (R01061, EC 1.2.1.12). Catalysed by glyceraldehyde 3-phosphate dehydrogenase (phosphorylating): gap (FJ695_07565), FJ695_14125, FJ695_25420.
  D-Glyceraldehyde 3-phosphate + D-Fructose 6-phosphate <=> D-Erythrose 4-phosphate + D-Xylulose 5-phosphate. D-Fructose 6-phosphate + D-Glyceraldehyde 3-phosphate <=> D-Erythrose 4-phosphate + D-Xylulose 5-phosphate (R01067, EC 2.2.1.1). Catalysed by transketolase: tkt (FJ695_07570).
  D-Glyceraldehyde 3-phosphate + Sedoheptulose 7-phosphate <=> D-Xylulose 5-phosphate + D-Ribose 5-phosphate. Sedoheptulose 7-phosphate + D-Glyceraldehyde 3-phosphate <=> D-Ribose 5-phosphate + D-Xylulose 5-phosphate (R01641, EC 2.2.1.1). Catalysed by transketolase: tkt.
  D-Ribose 5-phosphate <=> 5-Phospho-alpha-D-ribose 1-diphosphate. ATP + D-Ribose 5-phosphate <=> AMP + 5-Phospho-alpha-D-ribose 1-diphosphate (R01049, EC 2.7.6.1). Catalysed by ribose-phosphate pyrophosphokinase: FJ695_11640.
  D-Ribose 5-phosphate <=> D-Ribulose 5-phosphate (R01056, EC 5.3.1.6). Catalysed by ribose 5-phosphate isomerase A: rpiA (FJ695_20805).
  D-Glyceraldehyde 3-phosphate + Sedoheptulose 7-phosphate <=> D-Erythrose 4-phosphate + D-Fructose 6-phosphate. Sedoheptulose 7-phosphate + D-Glyceraldehyde 3-phosphate <=> D-Erythrose 4-phosphate + D-Fructose 6-phosphate (R08575, EC 2.2.1.2). Catalysed by transaldolase: fsa (FJ695_01655).
  D-Fructose 6-phosphate <=> D-Fructose 1,6-bisphosphate. D-Fructose 1,6-bisphosphate + H2O <=> D-Fructose 6-phosphate + Orthophosphate (R00762, EC 3.1.3.11). Catalysed by fructose-1,6-bisphosphatase II / sedoheptulose-1,7-bisphosphatase: glpX (FJ695_19285).
  D-Fructose 6-phosphate <=> D-Fructose 1,6-bisphosphate. Diphosphate + D-Fructose 6-phosphate <=> Orthophosphate + D-Fructose 1,6-bisphosphate (R00764, EC 2.7.1.90). Catalysed by ATP-dependent phosphofructokinase / diphosphate-dependent phosphofructokinase: FJ695_14115.
  2-Oxoadipate <=> Glutaryl-CoA. 2-Oxoadipate + CoA + NAD+ <=> Glutaryl-CoA + CO2 + NADH + H+ (R01933, EC 1.2.1.-). Catalysed by dihydrolipoyl dehydrogenase: FJ695_01715, lpdA; 2-oxoglutarate dehydrogenase E2 component (dihydrolipoamide succinyltransferase): odhB.
  Glutaryl-CoA <=> Crotonoyl-CoA. Glutaryl-CoA + Electron-transferring flavoprotein <=> Crotonoyl-CoA + Reduced electron-transferring flavoprotein + CO2 (R02488, EC 1.3.8.6). Catalysed by glutaryl-CoA dehydrogenase: FJ695_02610.
  Indole <=> L-Tryptophan. L-Serine + Indole <=> L-Tryptophan + H2O (R00674, EC 4.2.1.20). Catalysed by tryptophan synthase alpha chain: FJ695_03885; tryptophan synthase beta chain: trpB.
  L-Arginine <=> Urea + L-Ornithine. L-Arginine + H2O <=> L-Ornithine + Urea (R00551, EC 3.5.3.1). Catalysed by arginase: rocF (FJ695_03915).
  Agmatine <=> Putrescine. Agmatine + H2O <=> Putrescine + Urea (R01157, EC 3.5.3.11). Catalysed by agmatinase: FJ695_01700, speB (FJ695_04600), FJ695_09380, FJ695_18525, FJ695_18530, speB (FJ695_19330), FJ695_22165, FJ695_26070.
  Agmatine <=> N-Carbamoylputrescine. Agmatine + H2O <=> N-Carbamoylputrescine + Ammonia (R01416, EC 3.5.3.12). Catalysed by agmatine deiminase: FJ695_17055.
  Propanoyl-CoA <=> (S)-Methylmalonyl-CoA. ATP + Propanoyl-CoA + HCO3- <=> ADP + Orthophosphate + (S)-Methylmalonyl-CoA (R01859, EC 6.4.1.3). Catalysed by propionyl-CoA carboxylase alpha subunit: FJ695_15255; propionyl-CoA carboxylase beta subunit: FJ695_15230.
  Prephenate <=> 3-(4-Hydroxyphenyl)pyruvate. Prephenate + NAD+ <=> 3-(4-Hydroxyphenyl)pyruvate + CO2 + NADH + H+ (R01728, EC 1.3.1.12). Catalysed by cyclohexadieny/prephenate dehydrogenase: FJ695_04335.
  Isocitrate <=> Oxalosuccinate. Isocitrate + NADP+ <=> Oxalosuccinate + NADPH + H+ (R01899, EC 1.1.1.42). Catalysed by isocitrate dehydrogenase: FJ695_13770, FJ695_14040.
  Oxalosuccinate <=> 2-Oxoglutarate. Oxalosuccinate <=> 2-Oxoglutarate + CO2 (R00268, EC 1.1.1.42). Catalysed by isocitrate dehydrogenase: FJ695_13770, FJ695_14040.
  (S)-Malate <=> Fumarate. (S)-Malate <=> Fumarate + H2O (R01082, EC 4.2.1.2). Catalysed by fumarate hydratase, class I: FJ695_19575; fumarate hydratase, class II: fumC (FJ695_27845).
  D-Glucose 1-phosphate <=> alpha-D-Glucose 6-phosphate (R00959, EC 5.4.2.2). Catalysed by phosphomannomutase / phosphoglucomutase: FJ695_00685.
  alpha-D-Glucose 6-phosphate <=> beta-D-Glucose 6-phosphate (R02739, EC 5.3.1.9). Catalysed by glucose-6-phosphate isomerase: FJ695_13125.
  beta-D-Glucose 6-phosphate <=> D-Glucono-1,5-lactone 6-phosphate. beta-D-Glucose 6-phosphate + NADP+ <=> D-Glucono-1,5-lactone 6-phosphate + NADPH + H+ (R02736, EC 1.1.1.363, 1.1.1.49). Catalysed by glucose-6-phosphate 1-dehydrogenase: zwf (FJ695_13150).
  D-Glucono-1,5-lactone 6-phosphate <=> 6-Phospho-D-gluconate. D-Glucono-1,5-lactone 6-phosphate + H2O <=> 6-Phospho-D-gluconate (R02035, EC 3.1.1.31). Catalysed by 6-phosphogluconolactonase: FJ695_05695.
  6-Phospho-D-gluconate <=> D-Ribulose 5-phosphate. 6-Phospho-D-gluconate + NADP+ <=> D-Ribulose 5-phosphate + CO2 + NADPH + H+ (R01528, EC 1.1.1.44). Catalysed by 6-phosphogluconate dehydrogenase: gndA (FJ695_08000).
  6-Phospho-D-gluconate <=> D-Ribulose 5-phosphate. 6-Phospho-D-gluconate + NAD+ <=> D-Ribulose 5-phosphate + CO2 + NADH + H+ (R10221, EC 1.1.1.343). Catalysed by 6-phosphogluconate dehydrogenase: gndA.
  beta-D-Glucose 6-phosphate <=> D-Glucono-1,5-lactone 6-phosphate. beta-D-Glucose 6-phosphate + NAD+ <=> D-Glucono-1,5-lactone 6-phosphate + NADH + H+ (R10907, EC 1.1.1.363, 1.1.1.388). Catalysed by glucose-6-phosphate 1-dehydrogenase: zwf; NAD+ dependent glucose-6-phosphate dehydrogenase: FJ695_05645.
  alpha-D-Glucose 6-phosphate <=> beta-D-Fructose 6-phosphate (R02740, EC 5.3.1.9). Catalysed by glucose-6-phosphate isomerase: FJ695_13125.
  alpha-D-Glucose 6-phosphate <=> D-Fructose 6-phosphate (R13199, EC 5.3.1.9). Catalysed by glucose-6-phosphate isomerase: FJ695_13125.
  D-Glucose 1-phosphate <=> D-Glucose 6-phosphate (R08639, EC 5.4.2.2). Catalysed by phosphomannomutase / phosphoglucomutase: FJ695_00685.
  D-Glucose 6-phosphate <=> D-Glucose. ATP + D-Glucose <=> ADP + D-Glucose 6-phosphate (R00299, EC 2.7.1.2). Catalysed by glucokinase: glk (FJ695_00775), FJ695_10470.
  D-Gluconic acid <=> 6-Phospho-D-gluconate. ATP + D-Gluconic acid <=> ADP + 6-Phospho-D-gluconate (R01737, EC 2.7.1.12). Catalysed by gluconokinase: FJ695_27270.
  D-Glucose 6-phosphate <=> D-Fructose 6-phosphate (R00771, EC 5.3.1.9). Catalysed by glucose-6-phosphate isomerase: FJ695_13125.
  1D-myo-Inositol 3-phosphate <=> myo-Inositol. 1D-myo-Inositol 3-phosphate + H2O <=> myo-Inositol + Orthophosphate (R01187, EC 3.1.3.25). Catalysed by myo-inositol-1(or 4)-monophosphatase: FJ695_07525, FJ695_20555, FJ695_26600.
  myo-Inositol <=> 2,4,6/3,5-Pentahydroxycyclohexanone. myo-Inositol + NAD+ <=> 2,4,6/3,5-Pentahydroxycyclohexanone + NADH + H+ (R01183, EC 1.1.1.18). Catalysed by myo-inositol 2-dehydrogenase / D-chiro-inositol 1-dehydrogenase: iolG (FJ695_08265), FJ695_21655.
  L-Homoserine <=> O-Succinyl-L-homoserine. Succinyl-CoA + L-Homoserine <=> CoA + O-Succinyl-L-homoserine (R01777, EC 2.3.1.46). Catalysed by homoserine O-acetyltransferase/O-succinyltransferase: FJ695_11100; homoserine O-succinyltransferase/O-acetyltransferase: FJ695_20260.
  O-Succinyl-L-homoserine <=> Succinate + L-Cystathionine. O-Succinyl-L-homoserine + L-Cysteine <=> L-Cystathionine + Succinate (R03260, EC 2.5.1.48). Catalysed by cystathionine gamma-synthase: FJ695_19740.
  Succinate <=> Succinyl-CoA. ATP + Succinate + CoA <=> ADP + Orthophosphate + Succinyl-CoA (R00405, EC 6.2.1.5). Catalysed by succinyl-CoA synthetase alpha subunit: sucD (FJ695_01740); succinyl-CoA synthetase beta subunit: sucC (FJ695_01745).
  Succinate <=> Fumarate. Quinone + Succinate <=> Hydroquinone + Fumarate (R02164, EC 1.3.5.1). Catalysed by succinate dehydrogenase flavoprotein subunit: FJ695_01895; succinate dehydrogenase iron-sulfur subunit: FJ695_01885; succinate dehydrogenase cytochrome b subunit: sdhC (FJ695_01905); succinate dehydrogenase membrane anchor subunit: sdhD (FJ695_01900).
  L-Threonine <=> Glycine. L-Threonine <=> Glycine + Acetaldehyde (R00751, EC 4.1.2.48). Catalysed by threonine aldolase: FJ695_07300.
  L-Threonine <=> 2-Oxobutanoate. L-Threonine <=> 2-Oxobutanoate + Ammonia (R00996, EC 4.3.1.19). Catalysed by threonine dehydratase: eutB, FJ695_13290, ilvA.
  beta-Citronellol <=> (R)-(+)-Citronellal. beta-Citronellol + NAD+ <=> (R)-(+)-Citronellal + NADH + H+ (R10125, EC 1.1.1.-). Catalysed by citronellol/citronellal dehydrogenase: FJ695_25685.
  Penicillin <=> Penicilloic acid. Penicillin + H2O <=> Penicilloic acid (R06363, EC 3.5.2.6). Catalysed by beta-lactamase class A: bla (FJ695_27230).
  Fe-coproporphyrin III <=> Coproporphyrin III. Fe-coproporphyrin III + 2 H+ <=> Coproporphyrin III + Fe2+ (R11329, EC 4.99.1.9). Catalysed by protoporphyrin/coproporphyrin ferrochelatase: FJ695_07225.
  Aminofructose 6-phosphate <=> Iminoerythrose 4-phosphate. Aminofructose 6-phosphate + D-Ribose 5-phosphate <=> Iminoerythrose 4-phosphate + Sedoheptulose 7-phosphate (R06590, EC 2.2.1.1). Catalysed by transketolase: tkt.
  AMP <=> ADP. ATP + AMP <=> 2 ADP (R00127, EC 2.7.4.3). Catalysed by adenylate kinase: FJ695_15130.
  IMP <=> 1-(5'-Phosphoribosyl)-5-formamido-4-imidazolecarboxamide. IMP + H2O <=> 1-(5'-Phosphoribosyl)-5-formamido-4-imidazolecarboxamide (R01127, EC 3.5.4.10). Catalysed by phosphoribosylaminoimidazolecarboxamide formyltransferase / IMP cyclohydrolase: purH (FJ695_05260).
  IMP <=> Xanthosine 5'-phosphate. IMP + NAD+ + H2O <=> Xanthosine 5'-phosphate + NADH + H+ (R01130, EC 1.1.1.205). Catalysed by IMP dehydrogenase: guaB (FJ695_18430).
  Xanthosine 5'-phosphate <=> Xanthine. Xanthosine 5'-phosphate + Diphosphate <=> Xanthine + 5-Phospho-alpha-D-ribose 1-diphosphate (R02142, EC 2.4.2.22, 2.4.2.8). Catalysed by hypoxanthine phosphoribosyltransferase: hpt (FJ695_05150); xanthine phosphoribosyltransferase: FJ695_14685.
  Xanthosine 5'-phosphate <=> Xanthosine. Xanthosine 5'-phosphate + H2O <=> Xanthosine + Orthophosphate (R02719, EC 3.1.3.5). Catalysed by 5'/3'-nucleotidase: surE (FJ695_17800); 5'-nucleotidase / UDP-sugar diphosphatase: FJ695_24350.
  Xanthosine <=> Xanthine. Xanthosine + Orthophosphate <=> Xanthine + alpha-D-Ribose 1-phosphate (R02297, EC 2.4.2.1). Catalysed by purine-nucleoside phosphorylase: FJ695_00725.
  L-Asparagine <=> L-Aspartate. L-Asparagine + H2O <=> L-Aspartate + Ammonia (R00485, EC 3.5.1.1). Catalysed by L-asparaginase: FJ695_12730.
  Sulfate <=> Adenylyl sulfate. ATP + Sulfate <=> Diphosphate + Adenylyl sulfate (R00529, EC 2.7.7.4). Catalysed by bifunctional enzyme CysN/CysC: cysN (FJ695_22855); sulfate adenylyltransferase subunit 2: cysD (FJ695_22860).
  N-Acetylornithine <=> L-Ornithine. N-Acetylornithine + H2O <=> Acetate + L-Ornithine (R00669, EC 3.5.1.16). Catalysed by acetylornithine deacetylase: argE (FJ695_03760).
  Ethanol <=> Acetaldehyde. Ethanol + NAD+ <=> Acetaldehyde + NADH + H+ (R00754, EC 1.1.1.1). Catalysed by S-(hydroxymethyl)glutathione dehydrogenase / alcohol dehydrogenase: FJ695_19225.
  5-Phosphoribosylamine <=> 5-Phospho-alpha-D-ribose 1-diphosphate. 5-Phosphoribosylamine + Diphosphate + L-Glutamate <=> L-Glutamine + 5-Phospho-alpha-D-ribose 1-diphosphate + H2O (R01072, EC 2.4.2.14). Catalysed by amidophosphoribosyltransferase: FJ695_20535.
  L-Leucine <=> 4-Methyl-2-oxopentanoate. L-Leucine + H2O + NAD+ <=> 4-Methyl-2-oxopentanoate + Ammonia + NADH + H+ (R01088, EC 1.4.1.9). Catalysed by leucine dehydrogenase: FJ695_07140, FJ695_10130.
  L-Leucine <=> 4-Methyl-2-oxopentanoate. L-Leucine + 2-Oxoglutarate <=> 4-Methyl-2-oxopentanoate + L-Glutamate (R01090, EC 2.6.1.42). Catalysed by branched-chain amino acid aminotransferase: FJ695_06425, FJ695_11705, FJ695_14295.
  Butanoyl-CoA <=> Crotonoyl-CoA. Butanoyl-CoA + FAD <=> FADH2 + Crotonoyl-CoA (R01175, EC 1.3.8.7). Catalysed by acyl-CoA dehydrogenase: FJ695_02575, FJ695_02845, FJ695_03030, FJ695_03405, FJ695_10745, FJ695_24455, FJ695_24895, FJ695_24960.
  alpha-D-Glucose <=> beta-D-Glucose (R01602, EC 5.1.3.3). Catalysed by aldose 1-epimerase: FJ695_00680, FJ695_09960.
  beta-D-Glucose <=> beta-D-Glucose 6-phosphate. ATP + beta-D-Glucose <=> ADP + beta-D-Glucose 6-phosphate (R01600, EC 2.7.1.2). Catalysed by glucokinase: glk, FJ695_10470.
  Apo-[acyl-carrier protein] <=> Acyl-carrier protein. CoA + Apo-[acyl-carrier protein] <=> Adenosine 3',5'-bisphosphate + Acyl-carrier protein (R01625, EC 2.7.8.7). Catalysed by holo-[acyl-carrier protein] synthase: FJ695_21475.
  alpha-D-Glucose <=> alpha-D-Glucose 6-phosphate. ATP + alpha-D-Glucose <=> ADP + alpha-D-Glucose 6-phosphate (R01786, EC 2.7.1.2). Catalysed by glucokinase: glk, FJ695_10470.
  (S)-3-Hydroxybutanoyl-CoA <=> Acetoacetyl-CoA. (S)-3-Hydroxybutanoyl-CoA + NAD+ <=> Acetoacetyl-CoA + NADH + H+ (R01975, EC 1.1.1.35). Catalysed by 3-hydroxyacyl-CoA dehydrogenase / enoyl-CoA hydratase / 3-hydroxybutyryl-CoA epimerase: FJ695_24745.
  N-Acetylornithine <=> N-Acetyl-L-glutamate 5-semialdehyde. N-Acetylornithine + 2-Oxoglutarate <=> N-Acetyl-L-glutamate 5-semialdehyde + L-Glutamate (R02283, EC 2.6.1.11). Catalysed by acetylornithine/N-succinyldiaminopimelate aminotransferase: FJ695_25475.
  Bilirubin beta-diglucuronide <=> D-Urobilinogen. Bilirubin beta-diglucuronide + 2 H2O + 3 Reduced acceptor <=> D-Urobilinogen + 2 D-Glucuronate + 3 Acceptor (R04979, EC 3.2.1.31). Catalysed by beta-glucuronidase: FJ695_02955.
  Prunasin <=> Mandelonitrile. Prunasin + H2O <=> Mandelonitrile + D-Glucose (R02558, EC 3.2.1.21). Catalysed by beta-glucosidase: FJ695_13855.
  Prunasin <=> Amygdalin. Prunasin + D-Glucose <=> Amygdalin + H2O (R02985, EC 3.2.1.21). Catalysed by beta-glucosidase: FJ695_13855.
  (S)-3-Hydroxybutanoyl-CoA <=> Crotonoyl-CoA. (S)-3-Hydroxybutanoyl-CoA <=> Crotonoyl-CoA + H2O (R03026, EC 4.2.1.150, 4.2.1.17). Catalysed by enoyl-CoA hydratase: FJ695_02305; short-chain-enoyl-CoA hydratase: FJ695_05470; 3-hydroxyacyl-CoA dehydrogenase / enoyl-CoA hydratase / 3-hydroxybutyryl-CoA epimerase: FJ695_24745.
  (S)-2-Methylbutanoyl-CoA <=> 2-Methylbut-2-enoyl-CoA. (S)-2-Methylbutanoyl-CoA + Acceptor <=> 2-Methylbut-2-enoyl-CoA + Reduced acceptor (R03172, EC 1.3.8.7). Catalysed by acyl-CoA dehydrogenase: FJ695_02575, FJ695_02845, FJ695_03030, FJ695_03405, FJ695_10745, FJ695_24455, FJ695_24895, FJ695_24960.
  Links (S)-2-Methylbutanoyl-CoA and CoA. (S)-2-Methylbutanoyl-CoA + Enzyme N6-(dihydrolipoyl)lysine <=> CoA + [Dihydrolipoyllysine-residue (2-methylpropanoyl)transferase] S-(2-methylbutanoyl)dihydrolipoyllysine (R03174, EC 2.3.1.168). Catalysed by 2-oxoisovalerate dehydrogenase E2 component (dihydrolipoyl transacylase): FJ695_10145.
  (S,S)-Butane-2,3-diol <=> (S)-Acetoin. (S,S)-Butane-2,3-diol + NAD+ <=> (S)-Acetoin + NADH + H+ (R03707, EC 1.1.1.76). Catalysed by meso-butanediol dehydrogenase / (S,S)-butanediol dehydrogenase / diacetyl reductase: FJ695_22635.
  5-Phosphoribosylamine <=> 5'-Phosphoribosylglycinamide. ATP + 5-Phosphoribosylamine + Glycine <=> ADP + Orthophosphate + 5'-Phosphoribosylglycinamide (R04144, EC 6.3.4.13). Catalysed by phosphoribosylamine---glycine ligase: purD (FJ695_26625).
  5'-Phosphoribosylglycinamide <=> 5'-Phosphoribosyl-N-formylglycinamide. 10-Formyltetrahydrofolate + 5'-Phosphoribosylglycinamide <=> Tetrahydrofolate + 5'-Phosphoribosyl-N-formylglycinamide (R04325, EC 2.1.2.2). Catalysed by phosphoribosylglycinamide formyltransferase 1: FJ695_20325.
  5'-Phosphoribosyl-N-formylglycinamide <=> 2-(Formamido)-N1-(5'-phosphoribosyl)acetamidine. ATP + 5'-Phosphoribosyl-N-formylglycinamide + L-Glutamine + H2O <=> ADP + Orthophosphate + 2-(Formamido)-N1-(5'-phosphoribosyl)acetamidine + L-Glutamate (R04463, EC 6.3.5.3). Catalysed by phosphoribosylformylglycinamidine synthase subunit PurS: purS (FJ695_14195); phosphoribosylformylglycinamidine synthase subunit PurQ / glutaminase: purQ; phosphoribosylformylglycinamidine synthase subunit PurL: purL (FJ695_14140).
  2-(Formamido)-N1-(5'-phosphoribosyl)acetamidine <=> Aminoimidazole ribotide. ATP + 2-(Formamido)-N1-(5'-phosphoribosyl)acetamidine <=> ADP + Orthophosphate + Aminoimidazole ribotide (R04208, EC 6.3.3.1). Catalysed by phosphoribosylformylglycinamidine cyclo-ligase: FJ695_20320.
  Aminoimidazole ribotide <=> 5-Carboxyamino-1-(5-phospho-D-ribosyl)imidazole. ATP + Aminoimidazole ribotide + HCO3- <=> ADP + Orthophosphate + 5-Carboxyamino-1-(5-phospho-D-ribosyl)imidazole (R07404, EC 6.3.4.18). Catalysed by 5-(carboxyamino)imidazole ribonucleotide synthase: FJ695_07440.
  5-Carboxyamino-1-(5-phospho-D-ribosyl)imidazole <=> 1-(5-Phospho-D-ribosyl)-5-amino-4-imidazolecarboxylate (R07405, EC 5.4.99.18). Catalysed by 5-(carboxyamino)imidazole ribonucleotide mutase: purE (FJ695_07445).
  1-(5-Phospho-D-ribosyl)-5-amino-4-imidazolecarboxylate <=> 1-(5'-Phosphoribosyl)-5-amino-4-(N-succinocarboxamide)-imidazole. ATP + 1-(5-Phospho-D-ribosyl)-5-amino-4-imidazolecarboxylate + L-Aspartate <=> ADP + Orthophosphate + 1-(5'-Phosphoribosyl)-5-amino-4-(N-succinocarboxamide)-imidazole (R04591, EC 6.3.2.6). Catalysed by phosphoribosylaminoimidazole-succinocarboxamide synthase: FJ695_14200.
  1-(5'-Phosphoribosyl)-5-amino-4-(N-succinocarboxamide)-imidazole <=> 1-(5'-Phosphoribosyl)-5-amino-4-imidazolecarboxamide. 1-(5'-Phosphoribosyl)-5-amino-4-(N-succinocarboxamide)-imidazole <=> Fumarate + 1-(5'-Phosphoribosyl)-5-amino-4-imidazolecarboxamide (R04559, EC 4.3.2.2). Catalysed by adenylosuccinate lyase: FJ695_24125.
  1-(5'-Phosphoribosyl)-5-amino-4-imidazolecarboxamide <=> 1-(5'-Phosphoribosyl)-5-formamido-4-imidazolecarboxamide. 10-Formyltetrahydrofolate + 1-(5'-Phosphoribosyl)-5-amino-4-imidazolecarboxamide <=> Tetrahydrofolate + 1-(5'-Phosphoribosyl)-5-formamido-4-imidazolecarboxamide (R04560, EC 2.1.2.3). Catalysed by phosphoribosylaminoimidazolecarboxamide formyltransferase / IMP cyclohydrolase: purH.
  (2S,3S)-3-Hydroxy-2-methylbutanoyl-CoA <=> 2-Methylacetoacetyl-CoA. (2S,3S)-3-Hydroxy-2-methylbutanoyl-CoA + NAD+ <=> 2-Methylacetoacetyl-CoA + NADH + H+ (R04203, EC 1.1.1.35). Catalysed by 3-hydroxyacyl-CoA dehydrogenase / enoyl-CoA hydratase / 3-hydroxybutyryl-CoA epimerase: FJ695_24745.
  (2S,3S)-3-Hydroxy-2-methylbutanoyl-CoA <=> 2-Methylbut-2-enoyl-CoA. (2S,3S)-3-Hydroxy-2-methylbutanoyl-CoA <=> 2-Methylbut-2-enoyl-CoA + H2O (R04204, EC 4.2.1.17). Catalysed by enoyl-CoA hydratase: FJ695_02305; 3-hydroxyacyl-CoA dehydrogenase / enoyl-CoA hydratase / 3-hydroxybutyryl-CoA epimerase: FJ695_24745.
  2-Octaprenyl-6-methoxy-1,4-benzoquinone <=> 2-Octaprenyl-3-methyl-6-methoxy-1,4-benzoquinone. 2-Octaprenyl-6-methoxy-1,4-benzoquinone + S-Adenosyl-L-methionine <=> 2-Octaprenyl-3-methyl-6-methoxy-1,4-benzoquinone + S-Adenosyl-L-homocysteine (R04990). Catalysed by demethylmenaquinone methyltransferase / 2-methoxy-6-polyprenyl-1,4-benzoquinol methylase: ubiE.
  2-Octaprenyl-3-methyl-5-hydroxy-6-methoxy-1,4-benzoquinone <=> Ubiquinone-8. 2-Octaprenyl-3-methyl-5-hydroxy-6-methoxy-1,4-benzoquinone + S-Adenosyl-L-methionine <=> Ubiquinone-8 + S-Adenosyl-L-homocysteine (R05614, EC 2.1.1.64). Catalysed by 2-polyprenyl-6-hydroxyphenyl methylase / 3-demethylubiquinone-9 3-methyltransferase: ubiG.
  meso-2,3-Butanediol <=> (R)-Acetoin. meso-2,3-Butanediol + NAD+ <=> (R)-Acetoin + NADH + H+ (R10505, EC 1.1.1.-). Catalysed by meso-butanediol dehydrogenase / (S,S)-butanediol dehydrogenase / diacetyl reductase: FJ695_22635.
  Dihydro-heme d1 <=> Heme d1. Dihydro-heme d1 + Acceptor <=> Heme d1 + Reduced acceptor (R12698). Catalysed by dihydro-heme d1 dehydrogenase: FJ695_27675.
  UDP-glucose <=> D-Glucose 1-phosphate. UTP + D-Glucose 1-phosphate <=> Diphosphate + UDP-glucose (R00289, EC 2.7.7.9). Catalysed by UTP--glucose-1-phosphate uridylyltransferase: galU (FJ695_18330).
  D-Fructose <=> D-Fructose 6-phosphate. ATP + D-Fructose <=> ADP + D-Fructose 6-phosphate (R00760, EC 2.7.1.4). Catalysed by fructokinase: FJ695_13155, FJ695_19940.
  Sucrose <=> D-Fructose. Sucrose + H2O <=> D-Fructose + D-Glucose (R00801, EC 3.2.1.20). Catalysed by alpha-glucosidase: FJ695_02975, FJ695_27335.
  Links UDP-glucose and UDP-6-sulfoquinovose. UDP-glucose + Sulfite <=> UDP-6-sulfoquinovose + H2O (R05775, EC 3.13.1.1). Catalysed by UDP-sulfoquinovose synthase: FJ695_15295.
  (S)-3-Methyl-2-oxopentanoic acid + Enzyme N6-(lipoyl)lysine <=> [Dihydrolipoyllysine-residue (2-methylpropanoyl)transferase] S-(2-methylbutanoyl)dihydrolipoyllysine + CO2 (R04225, EC 1.2.4.4). Catalysed by 2-oxoisovalerate dehydrogenase E1 component subunit alpha: FJ695_10135; 2-oxoisovalerate dehydrogenase E1 component subunit beta: FJ695_10140.
  Prephytoene diphosphate <=> all-trans-Phytoene + Diphosphate (R07270, EC 2.5.1.32). Catalysed by 15-cis-phytoene synthase: FJ695_18775.
  Enzyme N6-(dihydrolipoyl)lysine + NAD+ <=> Enzyme N6-(lipoyl)lysine + NADH + H+ (R07618, EC 1.8.1.4). Catalysed by dihydrolipoyl dehydrogenase: FJ695_01715, lpdA.

## Other genes on the map
  FJ695_14635: pyruvate, phosphate dikinase [K01006; EC 2.7.9.1]
  plsX (FJ695_21305): phosphate acyltransferase PlsX [K03621; EC 2.3.1.274]
  FJ695_02715: CRTAC1 family protein [K21162]
  FJ695_12105: sterol-binding protein [K24843]

## Modules complete in this genome
  Valine/isoleucine biosynthesis, pyruvate => valine / 2-oxobutanoate => isoleucine (M00019)
  Cysteine biosynthesis, serine => cysteine (M00021)
  Shikimate pathway, phosphoenolpyruvate + erythrose-4P => chorismate (M00022)
  Tryptophan biosynthesis, chorismate => tryptophan (M00023)
  Histidine biosynthesis, PRPP => histidine (M00026)
  Threonine biosynthesis, aspartate => homoserine => threonine (M00018)
  Leucine biosynthesis, 2-oxoisovalerate => 2-oxoisocaproate (M00432)
  dTDP-L-Rha biosynthesis, Glc-1P => dTDP-L-Rha (M00793)
